Pyrimidine metabolism in an organism or community that the file does not name
Subsystem of Aliivibrio_sp_A24_bc68_testmultiplegenomes (TheMEMOLab/SalmonMicrobialGenomeAtlas_SMGA), a genome-scale metabolic model of an organism or community that the file does not name. It holds 64 reactions and 35 genes.
The model file names no subsystems; reactions are grouped by the subsystem or pathway that their identifiers have in BiGG, VMH, KEGG or MetaCyc, so a group may be only a fragment of its pathway.

- ATP + 2do5hmc5dp -> ADP + 2do5hmc5tp in the cytosol. ATP 2 deoxy 5 hydroxymethylcytidine 5 diphosphate phosphotransferase (EC 2.7.4.6), encoded by Aliivibrio_sp._A24_bc68__testmultiplegenomes.RAST.CDS.2233.
- ATP + UDP <-> ADP + UTP in the cytosol. ATP UDP phosphotransferase (EC 2.7.4.6), encoded by Aliivibrio_sp._A24_bc68__testmultiplegenomes.RAST.CDS.2233.
- UTP + Cytidine -> H+ + UDP + CMP in the cytosol. UTP cytidine 5 phosphotransferase (EC 2.7.1.48), encoded by Aliivibrio_sp._A24_bc68__testmultiplegenomes.RAST.CDS.860.
- ATP + Ammonium + UTP -> 2 H+ + ADP + Phosphate + CTP in the cytosol. UTP ammonia ligase ADP forming (EC 6.3.4.2), encoded by Aliivibrio_sp._A24_bc68__testmultiplegenomes.RAST.CDS.538.
- H2O + CTP -> 2 H+ + Diphosphate + CMP in the cytosol. CTP diphosphohydrolase diphosphate forming (EC 3.6.1.-, 3.6.1.65, 3.6.1.8), encoded by Aliivibrio_sp._A24_bc68__testmultiplegenomes.RAST.CDS.537.
- ATP + CDP <-> ADP + CTP in the cytosol. ATP CDP phosphotransferase (EC 2.7.4.6), encoded by Aliivibrio_sp._A24_bc68__testmultiplegenomes.RAST.CDS.2233.
- CTP + Reduced thioredoxin -> H2O + DCTP + Oxidized thioredoxin in the cytosol. 2 Deoxyuridine 5 triphosphate oxydized thioredoxin 2 oxidoreductase (EC 1.17.4.2), encoded by Aliivibrio_sp._A24_bc68__testmultiplegenomes.RAST.CDS.2830.
- ATP + DCDP <-> ADP + DCTP in the cytosol. ATP dCDP phosphotransferase (EC 2.7.4.6), encoded by Aliivibrio_sp._A24_bc68__testmultiplegenomes.RAST.CDS.2233.
- Uridine + DCTP <-> H+ + UMP + DCDP in the cytosol. dCTP uridine 5 phosphotransferase (EC 2.7.1.48), encoded by Aliivibrio_sp._A24_bc68__testmultiplegenomes.RAST.CDS.860.
- ATP + H+ + DCMP <-> ADP + DCDP in the cytosol. ATP dCMP phosphotransferase (EC 2.7.4.14, 2.7.4.25), encoded by Aliivibrio_sp._A24_bc68__testmultiplegenomes.RAST.CDS.852.
- Cytidine + DCTP <-> H+ + CMP + DCDP in the cytosol. dCTP cytidine 5 phosphotransferase (EC 2.7.1.48), encoded by Aliivibrio_sp._A24_bc68__testmultiplegenomes.RAST.CDS.860.
- ATP + H+ + UMP <-> ADP + UDP in the cytosol. ATP UMP phosphotransferase (EC 2.7.4.14, 2.7.4.22, 2.7.4.4), encoded by Aliivibrio_sp._A24_bc68__testmultiplegenomes.RAST.CDS.649.
- H2O + UMP -> Phosphate + Uridine in the cytosol. Uridine 5 monophosphate phosphohydrolase (EC 3.1.3.5), encoded by (Aliivibrio_sp._A24_bc68__testmultiplegenomes.RAST.CDS.6 or Aliivibrio_sp._A24_bc68__testmultiplegenomes.RAST.CDS.544) or (Aliivibrio_sp._A24_bc68__testmultiplegenomes.RAST.CDS.2974 or Aliivibrio_sp._A24_bc68__testmultiplegenomes.RAST.CDS.1171 or Aliivibrio_sp._A24_bc68__testmultiplegenomes.RAST.CDS.2063) or Aliivibrio_sp._A24_bc68__testmultiplegenomes.RAST.CDS.544.
- ATP + Uridine -> H+ + ADP + UMP in the cytosol. ATP uridine 5 phosphotransferase (EC 2.7.1.48), encoded by Aliivibrio_sp._A24_bc68__testmultiplegenomes.RAST.CDS.860.
- ITP + Uridine <-> H+ + UMP + IDP in the cytosol. ITP uridine 5 phosphotransferase (EC 2.7.1.48), encoded by Aliivibrio_sp._A24_bc68__testmultiplegenomes.RAST.CDS.860.
- Cytidine + ITP <-> H+ + CMP + IDP in the cytosol. ITP cytidine 5 phosphotransferase (EC 2.7.1.48), encoded by Aliivibrio_sp._A24_bc68__testmultiplegenomes.RAST.CDS.860.
- Uridine + DATP <-> H+ + UMP + DADP in the cytosol. dATP uridine 5 phosphotransferase (EC 2.7.1.48), encoded by Aliivibrio_sp._A24_bc68__testmultiplegenomes.RAST.CDS.860.
- Cytidine + DATP <-> H+ + CMP + DADP in the cytosol. dATP cytidine 5 phosphotransferase (EC 2.7.1.48), encoded by Aliivibrio_sp._A24_bc68__testmultiplegenomes.RAST.CDS.860.
- Uridine + DGTP <-> H+ + UMP + DGDP in the cytosol. dGTP uridine 5 phosphotransferase (EC 2.7.1.48), encoded by Aliivibrio_sp._A24_bc68__testmultiplegenomes.RAST.CDS.860.
- Cytidine + DGTP <-> H+ + CMP + DGDP in the cytosol. dGTP cytidine 5 phosphotransferase (EC 2.7.1.48), encoded by Aliivibrio_sp._A24_bc68__testmultiplegenomes.RAST.CDS.860.
- Uridine + DUTP <-> H+ + UMP + DUDP in the cytosol. dUTP uridine 5 phosphotransferase (EC 2.7.1.48), encoded by Aliivibrio_sp._A24_bc68__testmultiplegenomes.RAST.CDS.860.
- ATP + H+ + DUMP <-> ADP + DUDP in the cytosol. ATP dUMP phosphotransferase (EC 2.7.4.4, 2.7.4.9), encoded by Aliivibrio_sp._A24_bc68__testmultiplegenomes.RAST.CDS.878.
- ATP + DUDP <-> ADP + DUTP in the cytosol. ATP dUDP phosphotransferase (EC 2.7.4.6), encoded by Aliivibrio_sp._A24_bc68__testmultiplegenomes.RAST.CDS.2233.
- Cytidine + DUTP <-> H+ + CMP + DUDP in the cytosol. dUTP cytidine 5 phosphotransferase (EC 2.7.1.48), encoded by Aliivibrio_sp._A24_bc68__testmultiplegenomes.RAST.CDS.860.
- UTP + Uridine -> H+ + UDP + UMP in the cytosol. UTP uridine 5 phosphotransferase (EC 2.7.1.48), encoded by Aliivibrio_sp._A24_bc68__testmultiplegenomes.RAST.CDS.860.
- GTP + Uridine -> H+ + UMP + GDP in the cytosol. GTP uridine 5 phosphotransferase (EC 2.7.1.48), encoded by Aliivibrio_sp._A24_bc68__testmultiplegenomes.RAST.CDS.860.
- Phosphate + Uridine <-> Uracil + Alpha-D-Ribose 1-phosphate in the cytosol. Uridine phosphate alpha D ribosyltransferase (EC 2.4.2.2, 2.4.2.3), encoded by Aliivibrio_sp._A24_bc68__testmultiplegenomes.RAST.CDS.1159.
- 5-Phospho-alpha-D-ribose 1-diphosphate + Uracil -> H+ + Diphosphate + UMP in the cytosol. UMP diphosphate phospho alpha D ribosyltransferase (EC 2.4.2.9), encoded by Aliivibrio_sp._A24_bc68__testmultiplegenomes.RAST.CDS.681.
- Phosphate + Deoxyuridine <-> Uracil + 2-Deoxy-D-ribose 1-phosphate in the cytosol. deoxyuridine orthophosphate 2 deoxy D ribosyltransferase (EC 2.4.2.1, 2.4.2.23, 2.4.2.3), encoded by Aliivibrio_sp._A24_bc68__testmultiplegenomes.RAST.CDS.2981 or Aliivibrio_sp._A24_bc68__testmultiplegenomes.RAST.CDS.2346.
- Phosphate + Thymidine <-> Thymine + 2-Deoxy-D-ribose 1-phosphate in the cytosol. thymidine phosphate deoxy alpha D ribosyltransferase (EC 2.4.2.2, 2.4.2.4), encoded by Aliivibrio_sp._A24_bc68__testmultiplegenomes.RAST.CDS.2348.
- Uridine + DTTP -> H+ + UMP + DTDP in the cytosol. dTTP uridine 5 phosphotransferase (EC 2.7.1.48), encoded by Aliivibrio_sp._A24_bc68__testmultiplegenomes.RAST.CDS.860.
- ATP + DTDP <-> ADP + DTTP in the cytosol. ATP dTDP phosphotransferase (EC 2.7.4.6), encoded by Aliivibrio_sp._A24_bc68__testmultiplegenomes.RAST.CDS.2233.
- Cytidine + DTTP -> H+ + CMP + DTDP in the cytosol. dTTP cytidine 5 phosphotransferase (EC 2.7.1.48), encoded by Aliivibrio_sp._A24_bc68__testmultiplegenomes.RAST.CDS.860.
- ATP + H+ + DTMP <-> ADP + DTDP in the cytosol. ATP dTMP phosphotransferase (EC 2.7.4.12, 2.7.4.13, 2.7.4.9), encoded by Aliivibrio_sp._A24_bc68__testmultiplegenomes.RAST.CDS.878.
- ATP + H2O + L-Glutamine + UTP -> 2 H+ + ADP + Phosphate + L-Glutamate + CTP in the cytosol. UTP L glutamine amido ligase ADP forming (EC 6.3.4.2), encoded by Aliivibrio_sp._A24_bc68__testmultiplegenomes.RAST.CDS.538.
- H2O + UTP -> 2 H+ + Diphosphate + UMP in the cytosol. Uridine triphosphate pyrophosphohydrolase (EC 3.6.1.19, 3.6.1.8), encoded by Aliivibrio_sp._A24_bc68__testmultiplegenomes.RAST.CDS.537.
- UTP + Reduced thioredoxin -> H2O + DUTP + Oxidized thioredoxin in the cytosol. 2 Deoxyuridine 5 triphosphate oxydized thioredoxin 2 oxidoreductase (EC 1.17.4.2), encoded by Aliivibrio_sp._A24_bc68__testmultiplegenomes.RAST.CDS.2830.
- H2O + UDPglucose -> 2 H+ + UMP + D-Glucose 1-phosphate in the cytosol. UDP glucose glucophosphohydrolase (EC 3.6.1.45, 3.6.1.8, 3.6.1.9), encoded by Aliivibrio_sp._A24_bc68__testmultiplegenomes.RAST.CDS.2063.
- H2O + CMP <-> Cytosine + Alpha-D-Ribose 5-phosphate in the cytosol. Cytidine 5 monophosphate phosphoribohydrolase (EC 3.2.2.10), encoded by Aliivibrio_sp._A24_bc68__testmultiplegenomes.RAST.CDS.2257.
- H2O + H+ + Cytosine -> Ammonium + Uracil in the cytosol. Cytosine aminohydrolase (EC 3.5.4.1), encoded by Aliivibrio_sp._A24_bc68__testmultiplegenomes.RAST.CDS.2321.
- H2O + CMP -> Phosphate + Cytidine in the cytosol. Cytidine 5 monophosphate phosphohydrolase (EC 3.1.3.5, 3.1.3.91), encoded by (Aliivibrio_sp._A24_bc68__testmultiplegenomes.RAST.CDS.544 or Aliivibrio_sp._A24_bc68__testmultiplegenomes.RAST.CDS.6) or (Aliivibrio_sp._A24_bc68__testmultiplegenomes.RAST.CDS.2974 or Aliivibrio_sp._A24_bc68__testmultiplegenomes.RAST.CDS.1171 or Aliivibrio_sp._A24_bc68__testmultiplegenomes.RAST.CDS.2063) or Aliivibrio_sp._A24_bc68__testmultiplegenomes.RAST.CDS.544.
- ATP + Cytidine -> H+ + ADP + CMP in the cytosol. ATP cytidine 5 phosphotransferase (EC 2.7.1.-, 2.7.1.213, 2.7.1.48), encoded by Aliivibrio_sp._A24_bc68__testmultiplegenomes.RAST.CDS.860.
- GTP + Cytidine -> H+ + GDP + CMP in the cytosol. GTP cytidine 5 phosphotransferase (EC 2.7.1.-, 2.7.1.48), encoded by Aliivibrio_sp._A24_bc68__testmultiplegenomes.RAST.CDS.860.
- H2O + H+ + Cytidine -> Ammonium + Uridine in the cytosol. Cytidine aminohydrolase (EC 3.5.4.5), encoded by Aliivibrio_sp._A24_bc68__testmultiplegenomes.RAST.CDS.1199.
- ATP + H+ + CMP <-> ADP + CDP in the cytosol. ATP CMP phosphotransferase (EC 2.7.4.14, 2.7.4.25), encoded by Aliivibrio_sp._A24_bc68__testmultiplegenomes.RAST.CDS.852.
- CDP + Reduced thioredoxin -> H2O + DCDP + Oxidized thioredoxin in the cytosol. 2 Deoxycytidine diphosphate oxidized thioredoxin 2 oxidoreductase (EC 1.17.4.1), encoded by Aliivibrio_sp._A24_bc68__testmultiplegenomes.RAST.CDS.1596 or Aliivibrio_sp._A24_bc68__testmultiplegenomes.RAST.CDS.1595.
- 2 ATP + H2O + L-Glutamine + Bicarbonate -> 2 H+ + 2 ADP + Phosphate + L-Glutamate + Carbamoyl phosphate in the cytosol. hydrogen carbonate L glutamine amido ligase ADP forming carbamate phosphorylating (EC 6.3.5.5), encoded by Aliivibrio_sp._A24_bc68__testmultiplegenomes.RAST.CDS.2382 and Aliivibrio_sp._A24_bc68__testmultiplegenomes.RAST.CDS.2381.
- Carbamoyl phosphate + L-Aspartate -> H+ + Phosphate + N-Carbamoyl-L-aspartate in the cytosol. carbamoyl phosphate L aspartate carbamoyltransferase (EC 2.1.3.2), encoded by Aliivibrio_sp._A24_bc68__testmultiplegenomes.RAST.CDS.2463 or Aliivibrio_sp._A24_bc68__testmultiplegenomes.RAST.CDS.2464.
- H2O + dhor_S <-> H+ + N-Carbamoyl-L-aspartate in the cytosol. S dihydroorotate amidohydrolase (EC 3.5.2.3), encoded by Aliivibrio_sp._A24_bc68__testmultiplegenomes.RAST.CDS.2992.
- H2O + H+ + 5mtc -> Ammonium + Thymine in the cytosol. 5 Methylcytosine aminohydrolase (EC 3.5.4.1), encoded by Aliivibrio_sp._A24_bc68__testmultiplegenomes.RAST.CDS.2321.
- H2O + H+ + DCMP -> Ammonium + DUMP in the cytosol. dCMP aminohydrolase (EC 3.5.4.12), encoded by Aliivibrio_sp._A24_bc68__testmultiplegenomes.RAST.CDS.3592.
- 5,10-Methylenetetrahydrofolate + DUMP -> 7,8-Dihydrofolate + DTMP in the cytosol. 5 10 Methylenetetrahydrofolate dUMP C methyltransferase (EC 2.1.1.45), encoded by Aliivibrio_sp._A24_bc68__testmultiplegenomes.RAST.CDS.2410.
- H2O + DTMP -> Phosphate + Thymidine in the cytosol. Thymidylate 5 phosphohydrolase (EC 3.1.3.35, 3.1.3.5), encoded by (Aliivibrio_sp._A24_bc68__testmultiplegenomes.RAST.CDS.6 or Aliivibrio_sp._A24_bc68__testmultiplegenomes.RAST.CDS.544) or (Aliivibrio_sp._A24_bc68__testmultiplegenomes.RAST.CDS.2063 or Aliivibrio_sp._A24_bc68__testmultiplegenomes.RAST.CDS.1171 or Aliivibrio_sp._A24_bc68__testmultiplegenomes.RAST.CDS.2974) or Aliivibrio_sp._A24_bc68__testmultiplegenomes.RAST.CDS.544.
- ATP + Thymidine -> H+ + ADP + DTMP in the cytosol. ATP thymidine 5 phosphotransferase (EC 2.7.1.21), encoded by Aliivibrio_sp._A24_bc68__testmultiplegenomes.RAST.CDS.1025.
- H2O + DUMP -> Phosphate + Deoxyuridine in the cytosol. 2 Deoxyuridine 5 monophosphate phosphohydrolase (EC 3.1.3.5), encoded by Aliivibrio_sp._A24_bc68__testmultiplegenomes.RAST.CDS.544 or Aliivibrio_sp._A24_bc68__testmultiplegenomes.RAST.CDS.544 or (Aliivibrio_sp._A24_bc68__testmultiplegenomes.RAST.CDS.2063 or Aliivibrio_sp._A24_bc68__testmultiplegenomes.RAST.CDS.1171 or Aliivibrio_sp._A24_bc68__testmultiplegenomes.RAST.CDS.2974) or (Aliivibrio_sp._A24_bc68__testmultiplegenomes.RAST.CDS.6 or Aliivibrio_sp._A24_bc68__testmultiplegenomes.RAST.CDS.544).
- ATP + Deoxyuridine -> H+ + ADP + DUMP in the cytosol. ATP deoxyuridine 5 phosphotransferase (EC 2.7.1.21), encoded by Aliivibrio_sp._A24_bc68__testmultiplegenomes.RAST.CDS.1025.
- H2O + DCMP -> Phosphate + Deoxycytidine in the cytosol. 2 Deoxycytidine 5 monophosphate phosphohydrolase (EC 3.1.3.-, 3.1.3.5), encoded by Aliivibrio_sp._A24_bc68__testmultiplegenomes.RAST.CDS.544 or (Aliivibrio_sp._A24_bc68__testmultiplegenomes.RAST.CDS.2063 or Aliivibrio_sp._A24_bc68__testmultiplegenomes.RAST.CDS.1171 or Aliivibrio_sp._A24_bc68__testmultiplegenomes.RAST.CDS.2974) or (Aliivibrio_sp._A24_bc68__testmultiplegenomes.RAST.CDS.6 or Aliivibrio_sp._A24_bc68__testmultiplegenomes.RAST.CDS.544).
- H2O + H+ + Deoxycytidine -> Ammonium + Deoxyuridine in the cytosol. Deoxycytidine aminohydrolase (EC 3.5.4.14, 3.5.4.5), encoded by Aliivibrio_sp._A24_bc68__testmultiplegenomes.RAST.CDS.1199.
- 5-Phospho-alpha-D-ribose 1-diphosphate + Orotate -> H+ + Diphosphate + Orotidine 5'-phosphate in the cytosol. Orotidine 5 phosphate diphosphate phospho alpha D ribosyl transferase (EC 2.4.2.10), encoded by Aliivibrio_sp._A24_bc68__testmultiplegenomes.RAST.CDS.2753.
- H+ + Orotidine 5'-phosphate -> CO2 + UMP in the cytosol. orotidine 5 phosphate carboxy lyase UMP forming (EC 4.1.1.23), encoded by Aliivibrio_sp._A24_bc68__testmultiplegenomes.RAST.CDS.857.
- H2O + 2',3'-Cyclic UMP -> H+ + 3 UMP in the cytosol. 2 3 Cyclic UMP 3 nucleotidohydrolase (EC 3.1.4.16), encoded by Aliivibrio_sp._A24_bc68__testmultiplegenomes.RAST.CDS.1171 or Aliivibrio_sp._A24_bc68__testmultiplegenomes.RAST.CDS.2554.
- H2O + 2',3'-Cyclic CMP -> H+ + 3 CMP in the cytosol. 2 3 Cyclic CMP 3 nucleotidohydrolase (EC 3.1.4.16), encoded by Aliivibrio_sp._A24_bc68__testmultiplegenomes.RAST.CDS.2554 or Aliivibrio_sp._A24_bc68__testmultiplegenomes.RAST.CDS.1171.
- NADP+ + Reduced thioredoxin -> H+ + NADPH + Oxidized thioredoxin in the cytosol. NADPH oxidized thioredoxin oxidoreductase (EC 1.6.4.5, 1.8.1.9), encoded by Aliivibrio_sp._A24_bc68__testmultiplegenomes.RAST.CDS.1933.
- UDP + Reduced thioredoxin -> H2O + DUDP + Oxidized thioredoxin in the cytosol. 2 Deoxyuridine 5 diphosphate oxidized thioredoxin 2 oxidoreductase (EC 1.17.4.1), encoded by Aliivibrio_sp._A24_bc68__testmultiplegenomes.RAST.CDS.1596 or Aliivibrio_sp._A24_bc68__testmultiplegenomes.RAST.CDS.1595.

Genes: Aliivibrio_sp._A24_bc68__testmultiplegenomes.RAST.CDS.2233, Aliivibrio_sp._A24_bc68__testmultiplegenomes.RAST.CDS.649, Aliivibrio_sp._A24_bc68__testmultiplegenomes.RAST.CDS.2063, Aliivibrio_sp._A24_bc68__testmultiplegenomes.RAST.CDS.2257, Aliivibrio_sp._A24_bc68__testmultiplegenomes.RAST.CDS.544, Aliivibrio_sp._A24_bc68__testmultiplegenomes.RAST.CDS.6, Aliivibrio_sp._A24_bc68__testmultiplegenomes.RAST.CDS.2974, Aliivibrio_sp._A24_bc68__testmultiplegenomes.RAST.CDS.1171, Aliivibrio_sp._A24_bc68__testmultiplegenomes.RAST.CDS.852, Aliivibrio_sp._A24_bc68__testmultiplegenomes.RAST.CDS.860, Aliivibrio_sp._A24_bc68__testmultiplegenomes.RAST.CDS.537, Aliivibrio_sp._A24_bc68__testmultiplegenomes.RAST.CDS.538, Aliivibrio_sp._A24_bc68__testmultiplegenomes.RAST.CDS.2382, Aliivibrio_sp._A24_bc68__testmultiplegenomes.RAST.CDS.2381, Aliivibrio_sp._A24_bc68__testmultiplegenomes.RAST.CDS.857, Aliivibrio_sp._A24_bc68__testmultiplegenomes.RAST.CDS.681, Aliivibrio_sp._A24_bc68__testmultiplegenomes.RAST.CDS.2321, Aliivibrio_sp._A24_bc68__testmultiplegenomes.RAST.CDS.2463, Aliivibrio_sp._A24_bc68__testmultiplegenomes.RAST.CDS.2464, Aliivibrio_sp._A24_bc68__testmultiplegenomes.RAST.CDS.1025, Aliivibrio_sp._A24_bc68__testmultiplegenomes.RAST.CDS.2348, Aliivibrio_sp._A24_bc68__testmultiplegenomes.RAST.CDS.3592, Aliivibrio_sp._A24_bc68__testmultiplegenomes.RAST.CDS.2753, Aliivibrio_sp._A24_bc68__testmultiplegenomes.RAST.CDS.1159, Aliivibrio_sp._A24_bc68__testmultiplegenomes.RAST.CDS.1199, Aliivibrio_sp._A24_bc68__testmultiplegenomes.RAST.CDS.2992, Aliivibrio_sp._A24_bc68__testmultiplegenomes.RAST.CDS.878, Aliivibrio_sp._A24_bc68__testmultiplegenomes.RAST.CDS.2410, Aliivibrio_sp._A24_bc68__testmultiplegenomes.RAST.CDS.2981, Aliivibrio_sp._A24_bc68__testmultiplegenomes.RAST.CDS.2346, Aliivibrio_sp._A24_bc68__testmultiplegenomes.RAST.CDS.2554, Aliivibrio_sp._A24_bc68__testmultiplegenomes.RAST.CDS.2830, Aliivibrio_sp._A24_bc68__testmultiplegenomes.RAST.CDS.1933, Aliivibrio_sp._A24_bc68__testmultiplegenomes.RAST.CDS.1596, Aliivibrio_sp._A24_bc68__testmultiplegenomes.RAST.CDS.1595